Pathway: Glycolysis / Gluconeogenesis - Buchnera aphidicola 5A (Acyrthosiphon pisum)
KEGG pathway bap00010
Organism: Buchnera aphidicola 5A (Acyrthosiphon pisum) (Prokaryotes > Bacteria > Enterobacteria > Buchnera)
Genes are placed on KEGG's reference pathway by orthology. The organism may not use every step.
Class: Metabolism > Carbohydrate metabolism

[Glycolysis, core module involving three-carbon compounds (module M00002, complete in this genome)]
Step 1: Glycerone phosphate <=> D-Glyceraldehyde 3-phosphate. D-Glyceraldehyde 3-phosphate <=> Glycerone phosphate (R01015, EC 5.3.1.1). Catalysed by triosephosphate isomerase (TIM): tpiA (BUAP5A_301).
Step 2: D-Glyceraldehyde 3-phosphate <=> 3-Phospho-D-glyceroyl phosphate. D-Glyceraldehyde 3-phosphate + Orthophosphate + NAD+ <=> 3-Phospho-D-glyceroyl phosphate + NADH + H+ (R01061, EC 1.2.1.12). Catalysed by glyceraldehyde 3-phosphate dehydrogenase (phosphorylating): gapA (BUAP5A_292).
Step 3: 3-Phospho-D-glyceroyl phosphate <=> 3-Phospho-D-glycerate. ATP + 3-Phospho-D-glycerate <=> ADP + 3-Phospho-D-glyceroyl phosphate (R01512, EC 2.7.2.3). Catalysed by phosphoglycerate kinase: pgk (BUAP5A_443).
Step 4: 3-Phospho-D-glycerate <=> 2-Phospho-D-glycerate. 2-Phospho-D-glycerate <=> 3-Phospho-D-glycerate (R01518, EC 5.4.2.11). Catalysed by 2,3-bisphosphoglycerate-dependent phosphoglycerate mutase: gpmA (BUAP5A_298).
Step 5: 2-Phospho-D-glycerate <=> Phosphoenolpyruvate. 2-Phospho-D-glycerate <=> Phosphoenolpyruvate + H2O (R00658, EC 4.2.1.11). Catalysed by enolase 1/2/3: eno (BUAP5A_410).
Step 6: Phosphoenolpyruvate => Pyruvate. ATP + Pyruvate <=> ADP + Phosphoenolpyruvate (R00200, EC 2.7.1.40). Catalysed by pyruvate kinase: pykA (BUAP5A_312).

[Pyruvate oxidation, pyruvate => acetyl-CoA (module M00307, complete in this genome)]
Step 1: Pyruvate + Thiamin diphosphate => 2-(alpha-Hydroxyethyl)thiamine diphosphate. Pyruvate + Thiamin diphosphate <=> 2-(alpha-Hydroxyethyl)thiamine diphosphate + CO2 (R00014, EC 1.2.4.1). Catalysed by pyruvate dehydrogenase E1 component: aceE (BUAP5A_202).
Step 2: 2-(alpha-Hydroxyethyl)thiamine diphosphate + Enzyme N6-(lipoyl)lysine <=> [Dihydrolipoyllysine-residue acetyltransferase] S-acetyldihydrolipoyllysine + Thiamin diphosphate (R03270, EC 1.2.4.1). Catalysed by pyruvate dehydrogenase E1 component: aceE.
Step 3: [Dihydrolipoyllysine-residue acetyltransferase] S-acetyldihydrolipoyllysine <=> Acetyl-CoA + Enzyme N6-(dihydrolipoyl)lysine. Acetyl-CoA + Enzyme N6-(dihydrolipoyl)lysine <=> CoA + [Dihydrolipoyllysine-residue acetyltransferase] S-acetyldihydrolipoyllysine (R02569, EC 2.3.1.12). Catalysed by pyruvate dehydrogenase E2 component (dihydrolipoyllysine-residue acetyltransferase): aceF (BUAP5A_203).
Alternative to steps 1-3: Pyruvate => Acetyl-CoA. Pyruvate + CoA + NAD+ <=> Acetyl-CoA + CO2 + NADH + H+ (R00209, EC 1.2.1.104). Catalysed by pyruvate dehydrogenase E1 component: aceE; dihydrolipoyl dehydrogenase: lpdA (BUAP5A_204); pyruvate dehydrogenase E2 component (dihydrolipoyllysine-residue acetyltransferase): aceF.
Step 4: Enzyme N6-(dihydrolipoyl)lysine <=> Enzyme N6-(lipoyl)lysine. Enzyme N6-(dihydrolipoyl)lysine + NAD+ <=> Enzyme N6-(lipoyl)lysine + NADH + H+ (R07618, EC 1.8.1.4). Catalysed by dihydrolipoyl dehydrogenase: lpdA.

[Glycolysis (Embden-Meyerhof pathway), glucose => pyruvate (module M00001, partly present)]
Step 1: alpha-D-Glucose => alpha-D-Glucose 6-phosphate. Reaction R01786 or R02189 or R09085. No gene is listed for this step.
Step 2: alpha-D-Glucose 6-phosphate <=> D-Fructose 6-phosphate (R13199, EC 5.3.1.9). Catalysed by glucose-6-phosphate isomerase: pgi (BUAP5A_566).
Step 3: D-Fructose 6-phosphate => D-Fructose 1,6-bisphosphate. ATP + D-Fructose 6-phosphate <=> ADP + D-Fructose 1,6-bisphosphate (R00756, EC 2.7.1.11). Catalysed by 6-phosphofructokinase 1: pfkA (BUAP5A_299).
Step 4: D-Fructose 1,6-bisphosphate <=> Glycerone phosphate + D-Glyceraldehyde 3-phosphate (R01068, EC 4.1.2.13). Catalysed by fructose-bisphosphate aldolase, class II: fba (BUAP5A_444).
Step 5: Glycerone phosphate <=> D-Glyceraldehyde 3-phosphate. Reaction R01015 (tpiA), as in step 1 of module M00002.
Step 6: D-Glyceraldehyde 3-phosphate <=> 3-Phospho-D-glyceroyl phosphate. Reaction R01061 (gapA), as in step 2 of module M00002.
Step 7: 3-Phospho-D-glyceroyl phosphate <=> 3-Phospho-D-glycerate. Reaction R01512 (pgk), as in step 3 of module M00002.
Step 8: 3-Phospho-D-glycerate <=> 2-Phospho-D-glycerate. Reaction R01518 (gpmA), as in step 4 of module M00002.
Step 9: 2-Phospho-D-glycerate <=> Phosphoenolpyruvate. Reaction R00658 (eno), as in step 5 of module M00002.
Step 10: Phosphoenolpyruvate => Pyruvate. Reaction R00200 (pykA), as in step 6 of module M00002.

[Further reactions]
alpha-D-Glucose 6-phosphate <=> beta-D-Glucose 6-phosphate (R02739, EC 5.3.1.9). Catalysed by glucose-6-phosphate isomerase: pgi.
alpha-D-Glucose 6-phosphate <=> beta-D-Fructose 6-phosphate (R02740, EC 5.3.1.9). Catalysed by glucose-6-phosphate isomerase: pgi.
D-Glucose => alpha-D-Glucose 6-phosphate. Protein N(pi)-phospho-L-histidine + D-Glucose <=> Protein histidine + alpha-D-Glucose 6-phosphate (R02738, EC 2.7.1.199). Catalysed by sugar PTS system EIIA component: crr (BUAP5A_062); glucose PTS system EIIB component: ptsG (BUAP5A_349).
Salicin => Salicin 6-phosphate. Protein N(pi)-phospho-L-histidine + Salicin <=> Protein histidine + Salicin 6-phosphate (R04394, EC 2.7.1.-). Catalysed by sugar PTS system EIIA component: crr.
Arbutin => Arbutin 6-phosphate. Protein N(pi)-phospho-L-histidine + Arbutin <=> Protein histidine + Arbutin 6-phosphate (R05132, EC 2.7.1.-). Catalysed by sugar PTS system EIIA component: crr.

[Modules complete in this genome]
Glycolysis, core module involving three-carbon compounds (M00002)
Pyruvate oxidation, pyruvate => acetyl-CoA (M00307)
